One subsystem of Path2Models BMID000000142701, a genome-scale metabolic model of Listeria monocytogenes SLCC2376: 10 reactions and 7 genes.
The model assigns no subsystems; reactions are grouped by the KEGG pathway of their KEGG reaction, so a group may be only a fragment of its pathway. Arrows are two-way because the pipeline did not curate directions.

- H(+) + AMP + Holo-[carboxylase] <=> biotinyl-5'-AMP + Apo-[carboxylase] in the intracellular. Biotinyl-5'-AMP:apo-[carboxylase] ligase (AMP-forming) (EC 6.3.4.10, 6.3.4.11, 6.3.4.15, 6.3.4.9), encoded by LMOSLCC2376_1866. KEGG R05145.
- H(+) + ATP + biotin <=> diphosphate(3-) + biotinyl-5'-AMP in the intracellular. biotin:CoA ligase (AMP-forming) (EC 6.2.1.11, 6.3.4.10, 6.3.4.11, 6.3.4.15, 6.3.4.9), encoded by LMOSLCC2376_1866. KEGG R01074.
- H(+) + NADPH + 3-Ketoglutaryl-[acp] methyl ester <=> NADP(+) + 3-Hydroxyglutaryl-[acp] methyl ester in the intracellular. 3-hydroxyglutaryl-[acp]-methyl-ester:NADP+ oxidoreductase (EC 1.1.1.100), encoded by LMOSLCC2376_1349 or LMOSLCC2376_1768 or LMOSLCC2376_2714. KEGG R10116.
- H2O + Enoylglutaryl-[acp] methyl ester <=> 3-Hydroxyglutaryl-[acp] methyl ester in the intracellular. 3-hydroxyglutaryl-[acp]-methyl-ester hydro-lyase (EC 4.2.1.59), encoded by LMOSLCC2376_2418. KEGG R10117.
- H(+) + NADPH + Enoylglutaryl-[acp] methyl ester <=> NADP(+) + Glutaryl-[acp] methyl ester in the intracellular. glutaryl-[acp]-methyl-ester:NADP+ oxidoreductase (EC 1.3.1.10), encoded by LMOSLCC2376_0941. KEGG R10118.
- CO(2) + holo-[acyl-carrier protein] + 3-Ketopimeloyl-[acp] methyl ester <=> carboxyacetyl-[acyl-carrier protein] + Glutaryl-[acp] methyl ester in the intracellular. glutaryl-[acp]-methyl-ester:malonyl-[acyl-carrier protein] C-acyltransferase (decarboxylating) (EC 2.3.1.179, 2.3.1.41), encoded by LMOSLCC2376_2158. KEGG R10119.
- CO(2) + holo-[acyl-carrier protein] + 3-Ketoglutaryl-[acp] methyl ester <=> carboxyacetyl-[acyl-carrier protein] + Malonyl-[acp] methyl ester in the intracellular. malonyl-[acyl-carrier protein]-methyl-ester:malonyl-[acyl-carrier protein] C-acyltransferase (EC 2.3.1.179, 2.3.1.41), encoded by LMOSLCC2376_2158. KEGG R10115.
- H(+) + NADPH + 3-Ketopimeloyl-[acp] methyl ester <=> NADP(+) + 3-Hydroxypimeloyl-[acp] methyl ester in the intracellular. 3-hydroxypimeloyl-[acp]-methyl-ester:NADP+ oxidoreductase (EC 1.1.1.100), encoded by LMOSLCC2376_1349 or LMOSLCC2376_1768 or LMOSLCC2376_2714. KEGG R10120.
- H2O + Enoylpimeloyl-[acp] methyl ester <=> 3-Hydroxypimeloyl-[acp] methyl ester in the intracellular. 3-hydroxypimeloyl-[acp]-methyl-ester hydro-lyase (EC 4.2.1.59), encoded by LMOSLCC2376_2418. KEGG R10121.
- H(+) + NADPH + Enoylpimeloyl-[acp] methyl ester <=> Pimelyl-[acyl-carrier protein] methyl ester + NADP(+) in the intracellular. pimelyl-[acyl-carrier protein]-methyl-ester:NADP+ oxidoreductase (EC 1.3.1.10), encoded by LMOSLCC2376_0941. KEGG R10122.

Subsystem: Biotin metabolism